Reactions with no subsystem in Megasphaera sp. UBA1696 (metagenomic species pangenome msp_1365) (part 3 of 3)
Subsystem of Gut microbiome atlas model msp_1365, a genome-scale metabolic model of Megasphaera sp. UBA1696 (metagenomic species pangenome msp_1365). It holds 460 reactions.

- H2O + 1-Acyl-sn-glycero-3-phosphoethanolamine dodecanoyl => H+ + Glycerophosphoethanolamine + ddca in the cytosol. Lysophospholipase L1 (2-acylglycerophosphoethanolamine, n-C12:0) (periplasm) (EC 3.1.1.5), no gene assigned.
- H2O + 1-Acyl-sn-glycero-3-phosphoethanolamine tetradecanoyl => H+ + Glycerophosphoethanolamine + Myristic acid in the cytosol. Lysophospholipase L1 (2-acylglycerophosphoethanolamine, n-C14:0) (periplasm) (EC 3.1.1.5), no gene assigned.
- H2O + 1-Acyl-sn-glycero-3-phosphoethanolamine tetradec-7-enoyl => H+ + Glycerophosphoethanolamine + tetradecenoate in the cytosol. Lysophospholipase L1 (2-acylglycerophosphoethanolamine, n-C14:1) (periplasm) (EC 3.1.1.5), no gene assigned.
- H2O + 1-Acyl-sn-glycero-3-phosphoethanolamine hexadecanoyl => H+ + Palmitate + Glycerophosphoethanolamine in the cytosol. Lysophospholipase L1 (2-acylglycerophosphoethanolamine, n-C16:0) (periplasm) (EC 3.1.1.5), no gene assigned.
- H2O + 1-Acyl-sn-glycero-3-phosphoethanolamine hexadec-9-enoyl => H+ + Glycerophosphoethanolamine + hexadecenoate in the cytosol. Lysophospholipase L1 (2-acylglycerophosphoethanolamine, n-C16:1) (periplasm) (EC 3.1.1.5), no gene assigned.
- H2O + H+ + L-2-Lysophosphatidylethanolamine => Glycerophosphoethanolamine + ocdca in the cytosol. Lysophospholipase L1 (2-acylglycerophosphoethanolamine, n-C18:0) (periplasm) (EC 3.1.1.5), no gene assigned.
- H2O + L-2-Lysophosphatidylethanolamine => H+ + Glycerophosphoethanolamine + octadecenoate in the cytosol. Lysophospholipase L1 (2-acylglycerophosphoethanolamine, n-C18:1) (periplasm) (EC 3.1.1.5), no gene assigned.
- H2O + 1-Acyl-sn-glycero-3-phosphoglycerol dodecanoyl => H+ + ddca + Glycerophosphoglycerol in the cytosol. Lysophospholipase L1 (2-acylglycerophosphoglycerol, n-C12:0) (periplasm) (EC 3.1.1.5), no gene assigned.
- H2O + Glycerophosphoglycerol => Glycerol-3-phosphate + Glycerol in the cytosol. Glycerophosphodiester phosphodiesterase (Glycerophosphoglycerol) (EC 3.1.4.46), no gene assigned.
- H2O + 1-Acyl-sn-glycero-3-phosphoglycerol tetradecanoyl => H+ + Glycerophosphoglycerol + Myristic acid in the cytosol. Lysophospholipase L1 (2-acylglycerophosphoglycerol, n-C14:0) (periplasm) (EC 3.1.1.5), no gene assigned.
- H2O + 1-Acyl-sn-glycero-3-phosphoglycerol tetradec-7-enoyl => H+ + Glycerophosphoglycerol + tetradecenoate in the cytosol. Lysophospholipase L1 (2-acylglycerophosphoglycerol, n-C14:1) (periplasm) (EC 3.1.1.5), no gene assigned.
- H2O + 1-Acyl-sn-glycero-3-phosphoglycerol hexadecanoyl => H+ + Palmitate + Glycerophosphoglycerol in the cytosol. Lysophospholipase L1 (2-acylglycerophosphoglycerol, n-C16:0) (periplasm) (EC 3.1.1.5), no gene assigned.
- H2O + 1-Acyl-sn-glycero-3-phosphoglycerol hexadec-9-enoyl => H+ + Glycerophosphoglycerol + hexadecenoate in the cytosol. Lysophospholipase L1 (2-acylglycerophosphoglycerol, n-C16:1) (periplasm) (EC 3.1.1.5), no gene assigned.
- H2O + 1-Acyl-sn-glycero-3-phosphoglycerol octadecanoyl => H+ + ocdca + Glycerophosphoglycerol in the cytosol. Lysophospholipase L1 (2-acylglycerophosphoglycerol, n-C18:0) (periplasm) (EC 3.1.1.5), no gene assigned.
- H2O + 1-Acyl-sn-glycero-3-phosphoglycerol octadec-11-enoyl => H+ + Glycerophosphoglycerol + octadecenoate in the cytosol. Lysophospholipase L1 (2-acylglycerophosphoglycerol, n-C18:1) (periplasm) (EC 3.1.1.5), no gene assigned.
- H2O + 2-dodecanoyl-sn-glycerol 3-phosphate => H+ + Glycerol-3-phosphate + ddca in the cytosol. Lysophospholipase L2 (2-acylglycerophosphotidate, n-C12:0) (EC 3.1.1.5), no gene assigned.
- H2O + 2-tetradecanoyl-sn-glycerol 3-phosphate => H+ + Glycerol-3-phosphate + Myristic acid in the cytosol. Lysophospholipase L2 (2-acylglycerophosphotidate, n-C14:0) (EC 3.1.1.5), no gene assigned.
- H2O + 2-tetradec-7-enoyl-sn-glycerol 3-phosphate => H+ + Glycerol-3-phosphate + tetradecenoate in the cytosol. Lysophospholipase L2 (2-acylglycerophosphotidate, n-C14:1) (EC 3.1.1.5), no gene assigned.
- H2O + 2-hexadecanoyl-sn-glycerol 3-phosphate => H+ + Glycerol-3-phosphate + Palmitate in the cytosol. Lysophospholipase L2 (2-acylglycerophosphotidate, n-C16:0) (EC 3.1.1.5), no gene assigned.
- H2O + 2-hexadec-9-enoyl-sn-glycerol 3-phosphate => H+ + Glycerol-3-phosphate + hexadecenoate in the cytosol. Lysophospholipase L2 (2-acylglycerophosphotidate, n-C16:1) (EC 3.1.1.5), no gene assigned.
- H2O + 2-octadecanoyl-sn-glycerol 3-phosphate => H+ + Glycerol-3-phosphate + ocdca in the cytosol. Lysophospholipase L2 (2-acylglycerophosphotidate, n-C18:0) (EC 3.1.1.5), no gene assigned.
- H2O + 2-octadec-11-enoyl-sn-glycerol 3-phosphate => H+ + Glycerol-3-phosphate + octadecenoate in the cytosol. Lysophospholipase L2 (2-acylglycerophosphotidate, n-C18:1) (EC 3.1.1.5), no gene assigned.
- H2O + 2-Acyl-sn-glycero-3-phosphoethanolamine dodecanoyl => H+ + Glycerophosphoethanolamine + ddca in the cytosol. Lysophospholipase L2 (2-acylglycerophosphoethanolamine, n-C12:0) (EC 3.1.1.5), no gene assigned.
- H2O + 2-Acyl-sn-glycero-3-phosphoethanolamine tetradecanoyl => H+ + Glycerophosphoethanolamine + Myristic acid in the cytosol. Lysophospholipase L2 (2-acylglycerophosphoethanolamine, n-C14:0) (EC 3.1.1.5), no gene assigned.
- H2O + 2-Acyl-sn-glycero-3-phosphoethanolamine tetradec-7-enoyl => H+ + Glycerophosphoethanolamine + tetradecenoate in the cytosol. Lysophospholipase L2 (2-acylglycerophosphoethanolamine, n-C14:1) (EC 3.1.1.5), no gene assigned.
- H2O + 2-Acyl-sn-glycero-3-phosphoethanolamine (n-C16:0) => H+ + Palmitate + Glycerophosphoethanolamine in the cytosol. Lysophospholipase L2 (2-acylglycerophosphoethanolamine, n-C16:0) (EC 3.1.1.5), no gene assigned.
- H2O + 2-Acyl-sn-glycero-3-phosphoethanolamine hexadec-9-enoyl => H+ + Glycerophosphoethanolamine + hexadecenoate in the cytosol. Lysophospholipase L2 (2-acylglycerophosphoethanolamine, n-C16:1) (EC 3.1.1.5), no gene assigned.
- H2O + 2-Acyl-sn-glycero-3-phosphoethanolamine (n-C18:0) => H+ + Glycerophosphoethanolamine + ocdca in the cytosol. Lysophospholipase L2 (2-acylglycerophosphoethanolamine, n-C18:0) (EC 3.1.1.5), no gene assigned.
- H2O + 2-Acyl-sn-glycero-3-phosphoethanolamine octadec-11-enoyl => H+ + Glycerophosphoethanolamine + octadecenoate in the cytosol. Lysophospholipase L2 (2-acylglycerophosphoethanolamine, n-C18:1) (EC 3.1.1.5), no gene assigned.
- H2O + 2-Acyl-sn-glycero-3-phosphoglycerol dodecanoyl => H+ + ddca + Glycerophosphoglycerol in the cytosol. Lysophospholipase L2 (2-acylglycerophosphoglycerol, n-C12:0) (EC 3.1.1.5), no gene assigned.
- H2O + 2-Acyl-sn-glycero-3-phosphoglycerol tetradecanoyl => H+ + Glycerophosphoglycerol + Myristic acid in the cytosol. Lysophospholipase L2 (2-acylglycerophosphoglycerol, n-C14:0) (EC 3.1.1.5), no gene assigned.
- H2O + 2-Acyl-sn-glycero-3-phosphoglycerol tetradec-7-enoyl => H+ + Glycerophosphoglycerol + tetradecenoate in the cytosol. Lysophospholipase L2 (2-acylglycerophosphoglycerol, n-C14:1) (EC 3.1.1.5), no gene assigned.
- H2O + 2-Acyl-sn-glycero-3-phosphoglycerol hexadecanoyl => H+ + Palmitate + Glycerophosphoglycerol in the cytosol. Lysophospholipase L2 (2-acylglycerophosphoglycerol, n-C16:0) (EC 3.1.1.5), no gene assigned.
- H2O + 2-Acyl-sn-glycero-3-phosphoglycerol hexadec-9-enoyl => H+ + Glycerophosphoglycerol + hexadecenoate in the cytosol. Lysophospholipase L2 (2-acylglycerophosphoglycerol, n-C16:1) (EC 3.1.1.5), no gene assigned.
- H2O + 2-Acyl-sn-glycero-3-phosphoglycerol octadecanoyl => H+ + ocdca + Glycerophosphoglycerol in the cytosol. Lysophospholipase L2 (2-acylglycerophosphoglycerol, n-C18:0) (EC 3.1.1.5), no gene assigned.
- H2O + 2-Acyl-sn-glycero-3-phosphoglycerol octadec-11-enoyl => H+ + Glycerophosphoglycerol + octadecenoate in the cytosol. Lysophospholipase L2 (2-acylglycerophosphoglycerol, n-C18:1) (EC 3.1.1.5), no gene assigned.
- ATP + L-Lysine + H+ + tRNA(Lys) => PPi + AMP + L-Lysine-tRNA (Lys) in the cytosol. Lysyl-tRNA synthetase (EC 6.1.1.6), no gene assigned.
- H2O + two disacharide linked murein units, pentapeptide crosslinked tetrapeptide (A2pm->D-ala) (middle of chain) <=> Ala-Ala + two disacharide linked murein units, tripeptide crosslinked tetrapeptide (A2pm->D-ala) (middle of chain) in the cytosol. murein L,D-carboxypeptidase (murein5px4p) (periplasm) (EC 3.4.17.13), no gene assigned.
- H2O + two linked disacharide pentapeptide murein units (uncrosslinked, middle of chain) <=> Ala-Ala + two linked disacharide pentapeptide and tripeptide murein units (uncrosslinked, middle of chain) in the cytosol. murein L,D-carboxypeptidase (murein5p5p) (periplasm) (EC 3.4.17.13), no gene assigned.
- H2O + two disacharide linked murein units, pentapeptide corsslinked tripeptide (A2pm->A2pm) (middle of chain) <=> Ala-Ala + two disacharide linked murein units, tripeptide crosslinked tripeptide (A2pm->A2pm) (middle of chain) in the cytosol. murein L,D-carboxypeptidase (murein5px3p) (periplasm) (EC 3.4.17.13), no gene assigned.
- H2O + dIMP => Phosphate + H+ + Deoxyinosine in the cytosol. 5'-nucleotidase (dIMP) (EC 3.1.3.5), no gene assigned.
- H2O + GTP => H+ + Guanosine + Triphosphate in the cytosol. Nucleoside triphosphate tripolyhydrolase (EC 3.1.5.1), no gene assigned.
- H2O + Phosphatidylglycerophosphate didodecanoyl => Phosphate + H+ + Phosphatidylglycerol didodecanoyl in the cytosol. phosphatidylglycerol phosphate phosphatase (n-C14:0) (EC 3.1.3.27), no gene assigned.
- H2O + Phosphatidylglycerophosphate ditetradecanoyl => Phosphate + H+ + Phosphatidylglycerol ditetradecanoyl in the cytosol. phosphatidylglycerol phosphate phosphatase (n-C14:0) (EC 3.1.3.27), no gene assigned.
- H2O + Phosphatidylglycerophosphate ditetradec-7-enoyl => Phosphate + H+ + Phosphatidylglycerol ditetradec-7-enoyl in the cytosol. phosphatidylglycerol phosphate phosphatase (n-C14:1) (EC 3.1.3.27), no gene assigned.
- H2O + Phosphatidylglycerophosphate dihexadecanoyl => Phosphate + H+ + Phosphatidylglycerol dihexadecanoyl in the cytosol. phosphatidylglycerol phosphate phosphatase (n-C16:0) (EC 3.1.3.27), no gene assigned.
- H2O + Phosphatidylglycerophosphate dihexadec-9-enoyl => Phosphate + H+ + Phosphatidylglycerol dihexadec-9-enoyl in the cytosol. phosphatidylglycerol phosphate phosphatase (n-C16:1) (EC 3.1.3.27), no gene assigned.
- 2 S-Adenosyl-L-methionine + Phosphatidylglycerol dihexadec-9-enoyl => 2 S-Adenosyl-homocysteine + 2 H+ + cyclopropane phosphatidylglycerol dihexadec-9,10-cyclo-anoyl in the cytosol. cyclopropane fatty acid synthase (Phosphatidylglycerol, n-C16:0) (EC 2.1.1.79), no gene assigned.
- H2O + Phosphatidylglycerophosphate dioctadecanoyl => Phosphate + H+ + Phosphatidylglycerol dioctadecanoyl in the cytosol. phosphatidylglycerol phosphate phosphatase (n-C18:0) (EC 3.1.3.27), no gene assigned.
- H2O + Phosphatidylglycerophosphate dioctadec-11-enoyl => Phosphate + H+ + Phosphatidylglycerol dioctadec-11-enoyl in the cytosol. phosphatidylglycerol phosphate phosphatase (n-C18:1) (EC 3.1.3.27), no gene assigned.
- 2 S-Adenosyl-L-methionine + Phosphatidylglycerol dioctadec-11-enoyl => 2 S-Adenosyl-homocysteine + 2 H+ + cyclopropane phosphatidylglycerol dioctadec-11,12-cyclo-anoyl in the cytosol. cyclopropane fatty acid synthase (Phosphatidylglycerol, n-C18:0) (EC 2.1.1.79), no gene assigned.
- ATP + Phosphate + H+ <=> ADP + PPi in the cytosol. polyphosphate kinase (EC 2.7.4.1), no gene assigned.
- H2O + ATP + GTP + Sulfate => Phosphate + PPi + GDP + APS in the cytosol. Sulfate adenyltransferase (EC 2.7.7.4), no gene assigned.
- NADH + H+ + L-Sorbose => NAD + D-Gulitol in the cytosol. L-sorbitol dehydrogenase (L-sorbose-producing) (EC 1.1.1.14), no gene assigned.
- Amylose <=> Glycogen in the cytosol. 1,4-alpha-glucan branching enzyme (EC 2.4.1.18), no gene assigned.
- Phosphate + H+ + Glycogen <=> Glucose-1-phosphate + glycogen(n-1) in the cytosol. cpd00155 phosphorylase (EC 2.4.1.1), no gene assigned.
- Phosphate + H+ + branching glycogen <=> Glucose-1-phosphate + glycogen(n-1)branch in the cytosol. glycogen phosphorylase (EC 2.4.1.1), no gene assigned.
- ADPglucose + glycogen(n-1) <=> ADP + Glycogen in the cytosol. glycogen synthase (ADPGlc) (EC 2.4.1.21), no gene assigned.
- Glycogen <=> branching glycogen in the cytosol. 1,4-alpha-glucan branching enzyme (glycogen -> bglycogen) (EC 2.4.1.18), no gene assigned.
- UDP-glucose + glycogen(n-1) <=> UDP + Glycogen in the cytosol. glycogen synthase (UDPGlc) (EC 2.4.1.11), no gene assigned.
- NADH + L-Glutamyl 5-phosphate <=> NAD + Phosphate + L-Glutamate5-semialdehyde in the cytosol. glutamate-5-semialdehyde dehydrogenase (EC 1.2.1.41), no gene assigned.
- ATP + CoA + H+ + hexacosanoate => PPi + AMP + Hexacosanoyl-CoA in the cytosol. fatty-acid--CoA ligase (n-C26:0), peroxisomal (EC 6.2.1.3), no gene assigned.
- ATP + CoA + H+ + tetracosanoate => PPi + AMP + Lignoceroyl-CoA in the cytosol. fatty-acid--CoA ligase (n-C24:0), peroxisomal (EC 6.2.1.3), no gene assigned.
- ATP + CoA + H+ + octadecynoate => PPi + AMP + Octadecynoyl-CoA in the cytosol. fatty-acid--CoA ligase (octadecynoate) (EC 6.2.1.3), no gene assigned.
- H2O + trans-Hexacos-2-enoyl-CoA <=> (S)-3-Hydroxyhexacosyl-CoA in the cytosol. 3-hydroxyacyl-CoA dehydratase (3-hydroxyhexacosyl-CoA), peroxisomal (EC 4.2.1.17), no gene assigned.
- S + Dethiobiotin => 2 H+ + BIOT in the cytosol. biotin synthase (EC 2.8.1.6), no gene assigned.
- 2,3-Dihydroxy-3-methylvalerate => H2O + (R)-2-Oxo-3-methylpentanoate in the cytosol. dihydroxy-acid dehydratase (2,3-dihydroxy-3-methylpentanoate) (EC 4.2.1.9), no gene assigned.
- 2 H2O + Arabinan <=> 3 L-Arabinose in the cytosol. alpha-N-arabinofuranosidase (EC 3.2.1.55), no gene assigned.
- H2O + Phytate => Phosphate + H+ + Inositol 1,3,4,5,6-pentakisphosphate in the cytosol. 3-phytase (EC 3.1.3.8), no gene assigned.
- H2O + 1,4-beta-D-Xylan <=> Xylose in the cytosol. xylan 1,4-beta-xylosidase (EC 3.2.1.37), no gene assigned.
- ATP + CoA + Fatty acid (Iso-C16:1) => PPi + AMP + Iso-C16:1 CoA in the cytosol. fatty-acid--CoA ligase (Iso-C16:1) (EC 6.2.1.3), no gene assigned.
- ATP + CoA + Fatty acid (Anteiso-C17:1) => PPi + AMP + Anteiso-C17:1 CoA in the cytosol. fatty-acid--CoA ligase (anteiso-C17:1) (EC 6.2.1.3), no gene assigned.
- ATP + CoA + Fatty acid (Iso-C17:1) => PPi + AMP + Iso-C17:1 CoA in the cytosol. fatty-acid--CoA ligase (Iso-C17:1) (EC 6.2.1.3), no gene assigned.
- NAD + GTP => NADP + GDP in the cytosol. NAD kinase (GTP) (EC 2.7.1.23), no gene assigned.
- NAD + dGTP => NADP + dGDP in the cytosol. NAD kinase (dGTP) (EC 2.7.1.23), no gene assigned.
- NAD + TTP => NADP + dTDP in the cytosol. NAD kinase (dTTP) (EC 2.7.1.23), no gene assigned.
- 3 H2O + 2,3-diketo5-methylthio-1-phosphopentane => Phosphate + Formate + 7 H+ + 4-methylthio 2-oxobutyrate in the cytosol. 2,3-diketo-5-methylthio-1-phosphopentane degradation reaction, no gene assigned.
- H2O + Phosphatidylglycerophosphate => Phosphate + H+ + Phospatidylglycerol (Ecoli) in the cytosol. Phosphatidylglycerol phosphate phosphatase (Ecoli) (EC 3.1.3.27), no gene assigned.
- 45 CDPglycerol + N-Acetyl-beta-D-mannosaminyl-1,4-N-acetyl-D- glucosaminyldiphosphoundecaprenol => 45 CMP + Prenol-45n teichoic acid in the cytosol. CDP-glycerol:poly(glycerophosphate) glycerophosphotransferase (EC 2.7.8.12), no gene assigned.
- 45 UDP-glucose + Prenol-45n teichoic acid => 45 UDP + Prenol-45n teichoic acid-glucose substituted in the cytosol. Poly(glycerol-phosphate) alpha-glucosyltransferase (EC 2.4.1.52), no gene assigned.
- CO2 + Diisoheptadecanoylphosphatidylethanolamine => 2 H+ + Diisoheptadecanoylphosphatidylserine in the cytosol. isoheptadecanoyl-phosphatidylserine decarboxylase (EC 4.1.1.65), no gene assigned.
- CO2 + Dianteisoheptadecanoylphosphatidylethanolamine => 2 H+ + Dianteisoheptadecanoylphosphatidylserine in the cytosol. anteisoheptadecanoyl-phosphatidylserine decarboxylase (EC 4.1.1.65), no gene assigned.
- CO2 + Diisotetradecanoylphosphatidylethanolamine => 2 H+ + Diisotetradecanoylphosphatidylserine in the cytosol. isotetradecanoyl-phosphatidylserine decarboxylase (EC 4.1.1.65), no gene assigned.
- CO2 + Diisopentadecanoylphosphatidylethanolamine => 2 H+ + Diisopentadecanoylphosphatidylserine in the cytosol. isopentadecanoyl-phosphatidylserine decarboxylase (EC 4.1.1.65), no gene assigned.
- CO2 + Dianteisopentadecanoylphosphatidylethanolamine => 2 H+ + Dianteisopentadecanoylphosphatidylserine in the cytosol. anteisopentadecanoyl-phosphatidylserine decarboxylase (EC 4.1.1.65), no gene assigned.
- CO2 + Diisohexadecanoylphosphatidylethanolamine => 2 H+ + Diisohexadecanoylphosphatidylserine in the cytosol. isohexadecanoyl-phosphatidylserine decarboxylase (EC 4.1.1.65), no gene assigned.
- ATP + 1,2-Diisoheptadecanoyl-sn-glycerol => ADP + 1,2-diisoheptadecanoyl-sn-glycerol 3-phosphate in the cytosol. isoheptadecanoyl-Diacylglycerol kinase (EC 2.7.1.107), no gene assigned.
- ATP + 1,2-Dianteisoheptadecanoyl-sn-glycerol => ADP + 1,2-dianteisoheptadecanoyl-sn-glycerol 3-phosphate in the cytosol. anteisoheptadecanoyl-Diacylglycerol kinase (EC 2.7.1.107), no gene assigned.
- ATP + 1,2-Diisotetradecanoyl-sn-glycerol => ADP + 1,2-diisotetradecanoyl-sn-glycerol 3-phosphate in the cytosol. isotetradecanoyl-Diacylglycerol kinase (EC 2.7.1.107), no gene assigned.
- ATP + 1,2-Diisopentadecanoyl-sn-glycerol => ADP + 1,2-diisopentadecanoyl-sn-glycerol 3-phosphate in the cytosol. isopentadecanoyl-Diacylglycerol kinase (EC 2.7.1.107), no gene assigned.
- ATP + 1,2-Dianteisopentadecanoyl-sn-glycerol => ADP + 1,2-dianteisopentadecanoyl-sn-glycerol 3-phosphate in the cytosol. anteisopentadecanoyl-Diacylglycerol kinase (EC 2.7.1.107), no gene assigned.
- ATP + 1,2-Diisohexadecanoyl-sn-glycerol => ADP + 1,2-diisohexadecanoyl-sn-glycerol 3-phosphate in the cytosol. isohexadecanoyl-Diacylglycerol kinase (EC 2.7.1.107), no gene assigned.
- H2O + Diisoheptadecanoylphosphatidylglycerophosphate => Phosphate + H+ + Diisoheptadecanoylphosphatidylglycerol in the cytosol. isoheptadecanoyl-Phosphatidylglycerophosphate phosphohydrolase (EC 3.1.3.27), no gene assigned.
- H2O + Dianteisoheptadecanoylphosphatidylglycerophosphate => Phosphate + H+ + Dianteisoheptadecanoylphosphatidylglycerol in the cytosol. anteisoheptadecanoyl-Phosphatidylglycerophosphate phosphohydrolase (EC 3.1.3.27), no gene assigned.
- H2O + Diisotetradecanoylphosphatidylglycerophosphate => Phosphate + H+ + Diisotetradecanoylphosphatidylglycerol in the cytosol. isotetradecanoyl-Phosphatidylglycerophosphate phosphohydrolase (EC 3.1.3.27), no gene assigned.
- H2O + Diisopentadecanoylphosphatidylglycerophosphate => Phosphate + H+ + Diisopentadecanoylphosphatidylglycerol in the cytosol. isopentadecanoyl-Phosphatidylglycerophosphate phosphohydrolase (EC 3.1.3.27), no gene assigned.
- H2O + Dianteisopentadecanoylphosphatidylglycerophosphate => Phosphate + H+ + Dianteisopentadecanoylphosphatidylglycerol in the cytosol. anteisopentadecanoyl-Phosphatidylglycerophosphate phosphohydrolase (EC 3.1.3.27), no gene assigned.
- H2O + Diisohexadecanoylphosphatidylglycerophosphate => Phosphate + H+ + Diisohexadecanoylphosphatidylglycerol in the cytosol. isohexadecanoyl-Phosphatidylglycerophosphate phosphohydrolase (EC 3.1.3.27), no gene assigned.
- 24 CDPglycerol + Diglucosyl-1,2 dipalmitoylglycerol => 24 CMP + Palmitoyllipoteichoic acid (n=24), linked, unsubstituted in the cytosol. palmitoyl-lipoteichoic acid synthesis (n=24), linked, unsubstituted (EC 2.7.8.12), no gene assigned.
- 24 UDP-glucose + Palmitoyllipoteichoic acid (n=24), linked, unsubstituted => 24 UDP + Palmitoyllipoteichoic acid (n=24), linked, glucose substituted in the cytosol. palmitoyl-lipoteichoic acid synthesis (n=24), linked, glucose substituted (EC 2.4.1.52), no gene assigned.
- 24 CDPglycerol + Diglucosyl-1,2 dimyristoylglycerol => 24 CMP + Myristoyllipoteichoic acid (n=24), linked, unsubstituted in the cytosol. myristoyl-lipoteichoic acid synthesis (n=24), linked, unsubstituted (EC 2.7.8.12), no gene assigned.
- 24 UDP-glucose + Myristoyllipoteichoic acid (n=24), linked, unsubstituted => 24 UDP + Myristoyllipoteichoic acid (n=24), linked, glucose substituted in the cytosol. myristoyl-lipoteichoic acid synthesis (n=24), linked, glucose substituted (EC 2.4.1.52), no gene assigned.
- 24 CDPglycerol + Diglucosyl-1,2 distearoylglycerol => 24 CMP + Stearoyllipoteichoic acid (n=24), linked, unsubstituted in the cytosol. stearoyl-lipoteichoic acid synthesis (n=24), linked, unsubstituted (EC 2.7.8.12), no gene assigned.
- 24 UDP-glucose + Stearoyllipoteichoic acid (n=24), linked, unsubstituted => 24 UDP + Stearoyllipoteichoic acid (n=24), linked, glucose substituted in the cytosol. stearoyl-lipoteichoic acid synthesis (n=24), linked, glucose substituted (EC 2.4.1.52), no gene assigned.
- 24 CDPglycerol + Diglucosyl-1,2 diisoheptadecanoylglycerol => 24 CMP + Isoheptadecanoyllipoteichoic acid (n=24), linked, unsubstituted in the cytosol. isoheptadecanoyl-lipoteichoic acid synthesis (n=24), linked, unsubstituted (EC 2.7.8.12), no gene assigned.
- 24 UDP-glucose + Isoheptadecanoyllipoteichoic acid (n=24), linked, unsubstituted => 24 UDP + Isoheptadecanoyllipoteichoic acid (n=24), linked, glucose substituted in the cytosol. isoheptadecanoyl-lipoteichoic acid synthesis (n=24), linked, glucose substituted (EC 2.4.1.52), no gene assigned.
- 24 CDPglycerol + Diglucosyl-1,2 dianteisoheptadecanoylglycerol => 24 CMP + Anteisoheptadecanoyllipoteichoic acid (n=24), linked, unsubstituted in the cytosol. anteisoheptadecanoyl-lipoteichoic acid synthesis (n=24), linked, unsubstituted (EC 2.7.8.12), no gene assigned.
- 24 UDP-glucose + Anteisoheptadecanoyllipoteichoic acid (n=24), linked, unsubstituted => 24 UDP + Anteisoheptadecanoyllipoteichoic acid (n=24), linked, glucose substituted in the cytosol. anteisoheptadecanoyl-lipoteichoic acid synthesis (n=24), linked, glucose substituted (EC 2.4.1.52), no gene assigned.
- 24 CDPglycerol + Diglucosyl-1,2 diisotetradecanoylglycerol => 24 CMP + Isotetradecanoyllipoteichoic acid (n=24), linked, unsubstituted in the cytosol. isotetradecanoyl-lipoteichoic acid synthesis (n=24), linked, unsubstituted (EC 2.7.8.12), no gene assigned.
- 24 UDP-glucose + Isotetradecanoyllipoteichoic acid (n=24), linked, unsubstituted => 24 UDP + Isotetradecanoyllipoteichoic acid (n=24), linked, glucose substituted in the cytosol. isotetradecanoyl-lipoteichoic acid synthesis (n=24), linked, glucose substituted (EC 2.4.1.52), no gene assigned.
- 24 CDPglycerol + Diglucosyl-1,2 diisopentadecanoylglycerol => 24 CMP + Isopentadecanoyllipoteichoic acid (n=24), linked, unsubstituted in the cytosol. isopentadecanoyl-lipoteichoic acid synthesis (n=24), linked, unsubstituted (EC 2.7.8.12), no gene assigned.
- 24 UDP-glucose + Isopentadecanoyllipoteichoic acid (n=24), linked, unsubstituted => 24 UDP + Isopentadecanoyllipoteichoic acid (n=24), linked, glucose substituted in the cytosol. isopentadecanoyl-lipoteichoic acid synthesis (n=24), linked, glucose substituted (EC 2.4.1.52), no gene assigned.
- 24 CDPglycerol + Diglucosyl-1,2 dianteisopentadecanoylglycerol => 24 CMP + Anteisopentadecanoyllipoteichoic acid (n=24), linked, unsubstituted in the cytosol. anteisopentadecanoyl-lipoteichoic acid synthesis (n=24), linked, unsubstituted (EC 2.7.8.12), no gene assigned.
- 24 UDP-glucose + Anteisopentadecanoyllipoteichoic acid (n=24), linked, unsubstituted => 24 UDP + Anteisopentadecanoyllipoteichoic acid (n=24), linked, glucose substituted in the cytosol. anteisopentadecanoyl-lipoteichoic acid synthesis (n=24), linked, glucose substituted (EC 2.4.1.52), no gene assigned.
- 24 CDPglycerol + Diglucosyl-1,2 diisohexadecanoylglycerol => 24 CMP + Isohexadecanoyllipoteichoic acid (n=24), linked, unsubstituted in the cytosol. isohexadecanoyl-lipoteichoic acid synthesis (n=24), linked, unsubstituted (EC 2.7.8.12), no gene assigned.
- 24 UDP-glucose + Isohexadecanoyllipoteichoic acid (n=24), linked, unsubstituted => 24 UDP + Isohexadecanoyllipoteichoic acid (n=24), linked, glucose substituted in the cytosol. isohexadecanoyl-lipoteichoic acid synthesis (n=24), linked, glucose substituted (EC 2.4.1.52), no gene assigned.
- ATP + CoA + H+ + fa1 => PPi + AMP + Iso-C14:0 CoA in the cytosol. fatty-acid--CoA ligase (Iso-C14:0) (EC 6.2.1.3), no gene assigned.
- ATP + CoA + H+ + fa4 => PPi + AMP + Anteiso-C15:0 CoA in the cytosol. fatty-acid--CoA ligase (anteiso-C15:0) (EC 6.2.1.3), no gene assigned.
- ATP + CoA + H+ + fa3 => PPi + AMP + Iso-C15:0 CoA in the cytosol. fatty-acid--CoA ligase (Iso-C15:0) (EC 6.2.1.3), no gene assigned.
- ATP + CoA + H+ + fa6 => PPi + AMP + Iso-C16:0 CoA in the cytosol. fatty-acid--CoA ligase (Iso-C16:0) (EC 6.2.1.3), no gene assigned.
- ATP + CoA + H+ + fa12 => PPi + AMP + Anteiso-C17:0 CoA in the cytosol. fatty-acid--CoA ligase (anteiso-C17:0) (EC 6.2.1.3), no gene assigned.
- ATP + CoA + H+ + fa11 => PPi + AMP + Iso-C17:0 CoA in the cytosol. fatty-acid--CoA ligase (Iso-C17:0) (EC 6.2.1.3), no gene assigned.
- 5-Dehydroquinate => H2O + 5-Dehydroshikimate in the cytosol. 3-dehydroquinate dehydratase, no gene assigned.
- NADPH + H+ + 5-Dehydroshikimate => NADP + Shikimate in the cytosol. Shikimate:NADP+ 5-oxidoreductase (EC 1.1.1.25), no gene assigned.
- S-Adenosyl-L-methionine + tRNA guanine => S-Adenosyl-homocysteine + H+ + tRNA containing N1-methylguanine in the cytosol. S-Adenosyl-L-methionine:tRNA (guanine-N1-)-methyltransferase (EC 2.1.1.31), no gene assigned.
- S-Adenosyl-L-methionine + tRNA guanine => S-Adenosyl-homocysteine + tRNA containing N7-methylguanine in the cytosol. S-Adenosyl-L-methionine:tRNA (guanine-N7-)-methyltransferase (EC 2.1.1.33), no gene assigned.
- H2O + Penicillin G => H+ + Benzylpenicilloic acid in the cytosol. rxn11599 (EC 3.5.2.6), no gene assigned.
- NAD + 4-(Phosphonooxy)-threonine <=> NADH + CO2 + 3-Amino-2-oxopropyl phosphate in the cytosol. 4-(phosphonooxy)threonine:NAD oxidoreductase (EC 1.1.1.262), no gene assigned.
- Fe2+ + Protoporphyrin <=> Heme + 2 H+ in the cytosol. ferrochelatase, no gene assigned.
- NADPH + H+ + 3-Oxodecanoyl-CoA <=> NADP + (R)-Hydroxydecanoyl-CoA in the cytosol. (3R)-3-Hydroxyacyl-CoA:NADP+ oxidoreductase (EC 1.1.1.36), no gene assigned.
- NADPH + H+ + 3-Oxododecanoyl-CoA <=> NADP + (R)-3-Hydroxydodecanoyl-CoA in the cytosol. (R)-Hydroxyacyl-CoA:NADP oxidoreductase (EC 1.1.1.36), no gene assigned.
- NADPH + H+ + 3-Oxotetradecanoyl-CoA <=> NADP + (R)-3-hydroxytetradecanoyl-coa in the cytosol. (3R)-3-Hydroxyacyl-CoA:NADP+ oxidoreductase (EC 1.1.1.36), no gene assigned.
- NADPH + H+ + 3-Oxohexanoyl-CoA <=> NADP + (R)-Hydroxyhexanoyl-CoA in the cytosol. (3R)-3-Hydroxyacyl-CoA:NADP+ oxidoreductase (EC 1.1.1.36), no gene assigned.
- NADPH + H+ + 3-Oxooctanoyl-CoA <=> NADP + (R)-Hydroxyoctanoyl-CoA in the cytosol. (3R)-3-Hydroxyacyl-CoA:NADP+ oxidoreductase (EC 1.1.1.36), no gene assigned.
- H2O + Crotonyl-CoA <=> 3-Hydroxybutyryl-CoA in the cytosol. 3-Hydroxybutyryl-CoA-hydratase, no gene assigned.
- NAD + 3-Hydroxybutyryl-CoA <=> NADH + H+ + Acetoacetyl-CoA in the cytosol. 3-Hydroxybutyryl-CoA-reductase, no gene assigned.
- L-Lactate + Menaquinone 7 => Pyruvate + mql7 in the cytosol. L-Lactate dehydrogenase (menaquinone-7) (EC 1.1.2.3), no gene assigned.
- L-Lactate + methylmenaquinone 7 => Pyruvate + methymenaquinol 7 in the cytosol. L-Lactate dehydrogenase (methylmenaquinone-7) (EC 1.1.2.3), no gene assigned.
- L-Proline + Ubiquinone-8 => H+ + 1-Pyrroline-5-carboxylate + Ubiquinol-8 in the cytosol. proline oxidase (EC 1.5.1.2), no gene assigned.
- 2 Undecaprenyl-diphospho-N-acetylmuramoyl--N-acetylglucosamine-L-ala-D-glu-meso-2-6-diaminopimeloyl-D-ala-D-ala => 2 H+ + 2 Bactoprenyl diphosphate + two linked disacharide pentapeptide murein units (uncrosslinked, middle of chain) in the cytosol. Peptidoglycan subunit synthesis, no gene assigned.
- ATP + tRNA uridine + C15812 <=> PPi + AMP + C15811 + tRNA containing s2U in the cytosol. [enzyme]-S-sulfanylcysteine:tRNA-uridine sulfurtransferase(ATP-hydrolysing) (EC 2.8.1.4), no gene assigned.
- O2 + L-Dopa => 4,5-seco-Dopa in the cytosol. 3,4-dihydroxy-L-phenylalanine:oxygen 4,5-oxidoreductase(decyclizing) (EC 1.13.11.-), no gene assigned.
- AMP + Cytochrome c3+ + Selenite => 2 H+ + Cytochrome c2+ + Adenylylselenate in the cytosol. AMP,sulfite:(acceptor) oxidoreductase (EC 1.8.99.2), no gene assigned.
- 2 Cytochrome c2+ + Adenylylselenate => AMP + 2 Cytochrome c3+ + Selenite in the cytosol. AMP,sulfite:(acceptor) oxidoreductase (EC 1.8.99.2), no gene assigned.
- 2 H+ + 2 Cytochrome c2+ + Nitrate => H2O + Nitrite + 2 Cytochrome c3+ in the cytosol. Nitrite:(acceptor) oxidoreductase (EC 1.7.99.4), no gene assigned.
- ATP + Adenylylselenate <=> ADP + H+ + 3'-Phosphoadenylylselenate in the cytosol. ATP:adenylylsulfate 3'-phosphotransferase (EC 2.7.1.25), no gene assigned.
- NADH + H+ + Aldose => NAD + Alditol in the cytosol. Alditol:NAD+ 1-oxidoreductase (EC 1.1.1.21), no gene assigned.
- NADP + Alditol <=> NADPH + H+ + Aldose in the cytosol. Alditol:NADP+ 1-oxidoreductase (EC 1.1.1.21), no gene assigned.